# Metabolic pathways - Aequoribacter fuscus (part 7 of 7)
KEGG pathway afus01100
Organism: Aequoribacter fuscus (Prokaryotes > Bacteria > other Gammaproteobacteria > Aequoribacter)
Projected from a reference pathway through KEGG orthologs, so not all of it need apply to this organism.

Further reactions:
- D-Tagatose 6-phosphate <=> D-Tagatose 1,6-bisphosphate. D-Tagatose 6-phosphate + ATP <=> D-Tagatose 1,6-bisphosphate + ADP (R03236, EC 2.7.1.11). Catalysed by ATP-dependent phosphofructokinase / diphosphate-dependent phosphofructokinase: EYZ66_03060.
- myo-Inositol 4-phosphate <=> myo-Inositol. myo-Inositol 4-phosphate + H2O <=> myo-Inositol + Orthophosphate (R01186, EC 3.1.3.25). Catalysed by myo-inositol-1(or 4)-monophosphatase: EYZ66_08140.
- N-Carbamoylputrescine <=> Putrescine. N-Carbamoylputrescine + H2O <=> Putrescine + CO2 + Ammonia (R01152, EC 3.5.1.53). Catalysed by N-carbamoylputrescine amidase: EYZ66_03710.
- 4-Aminobutyraldehyde <=> 4-Aminobutanoate. 4-Aminobutyraldehyde + NADP+ + H2O <=> 4-Aminobutanoate + NADPH + H+ (R01986, EC 1.2.1.3). Catalysed by aldehyde dehydrogenase (NAD+): EYZ66_03280, EYZ66_07530.
- 4-Aminobutyraldehyde <=> 4-Aminobutanoate. 4-Aminobutyraldehyde + NAD+ + H2O <=> 4-Aminobutanoate + NADH + H+ (R02549, EC 1.2.1.3). Catalysed by aldehyde dehydrogenase (NAD+): EYZ66_03280, EYZ66_07530.
- Agmatine <=> N1-[(S)-3-amino-3-carboxypropyl]agmatine. N1-[(S)-3-amino-3-carboxypropyl]agmatine + NADP+ + H2O <=> Agmatine + L-Aspartate 4-semialdehyde + NADPH + H+ (R13291, EC 1.5.1.55). Catalysed by carboxyaminopropylagmatine dehydrogenase: EYZ66_09205.
- N1-[(S)-3-amino-3-carboxypropyl]agmatine <=> N1-(3-Aminopropyl)agmatine. N1-[(S)-3-amino-3-carboxypropyl]agmatine <=> N1-(3-Aminopropyl)agmatine + CO2 (R13284, EC 4.1.1.127). Catalysed by carboxyaminopropylagmatine decarboxylase: nspC (EYZ66_09210).
- 3,4-Dihydroxymandelaldehyde <=> 3,4-Dihydroxyphenylethyleneglycol. 3,4-Dihydroxyphenylethyleneglycol + NAD+ <=> 3,4-Dihydroxymandelaldehyde + NADH + H+ (R04880, EC 1.1.1.1). Catalysed by S-(hydroxymethyl)glutathione dehydrogenase / alcohol dehydrogenase: EYZ66_00385, EYZ66_01300.
- Creatinine <=> Creatine. Creatinine + H2O <=> Creatine (R01884, EC 3.5.2.10). Catalysed by creatinine amidohydrolase: EYZ66_03750.
- Creatinine <=> N-Methylhydantoin. Creatinine + H2O <=> N-Methylhydantoin + Ammonia (R02922, EC 3.5.4.21). Catalysed by cytosine/creatinine deaminase: EYZ66_03715.
- N-Methylhydantoin <=> N-Carbamoylsarcosine. ATP + N-Methylhydantoin + 2 H2O <=> ADP + Orthophosphate + N-Carbamoylsarcosine (R03187, EC 3.5.2.14). Catalysed by N-methylhydantoinase A: EYZ66_05495; N-methylhydantoinase B: EYZ66_05500.
- L-Glutamate 5-semialdehyde <=> L-Glutamate. L-Glutamate 5-semialdehyde + NAD+ + H2O <=> L-Glutamate + NADH + H+ (R00245, EC 1.2.1.88). Catalysed by RHH-type transcriptional regulator, proline utilization regulon repressor / proline dehydrogenase / delta 1-pyrroline-5-carboxylate dehydrogenase: putA.
- 3'-Phosphoadenylyl sulfate <=> Adenylyl sulfate. 3'-Phosphoadenylyl sulfate + H2O <=> Adenylyl sulfate + Orthophosphate (R00508, EC 3.1.3.7). Catalysed by 3'(2'), 5'-bisphosphate nucleotidase: cysQ (EYZ66_01700).
- sn-Glycerol 3-phosphate <=> Glycerone phosphate. sn-Glycerol 3-phosphate + NAD+ <=> Glycerone phosphate + NADH + H+ (R00842, EC 1.1.1.94). Catalysed by glycerol-3-phosphate dehydrogenase (NAD(P)+): EYZ66_01680.
- sn-Glycerol 3-phosphate <=> Glycerone phosphate. sn-Glycerol 3-phosphate + NADP+ <=> Glycerone phosphate + NADPH + H+ (R00844, EC 1.1.1.94). Catalysed by glycerol-3-phosphate dehydrogenase (NAD(P)+): EYZ66_01680.
- sn-Glycerol 3-phosphate <=> Glycerol. ATP + Glycerol <=> ADP + sn-Glycerol 3-phosphate (R00847, EC 2.7.1.30). Catalysed by glycerol kinase: glpK (EYZ66_04105).
- sn-Glycerol 3-phosphate <=> Glycerone phosphate. sn-Glycerol 3-phosphate + FAD <=> Glycerone phosphate + FADH2 (R00848, EC 1.1.5.3). Catalysed by glycerol-3-phosphate dehydrogenase: EYZ66_06570; glycerol-3-phosphate dehydrogenase subunit C: EYZ66_03620.
- Acylglycerone phosphate <=> O-Alkylglycerone phosphate. Acylglycerone phosphate + Long-chain alcohol <=> O-Alkylglycerone phosphate + Long-chain acid anion (R04311, EC 2.5.1.26). Catalysed by alkyldihydroxyacetonephosphate synthase: EYZ66_06565.
- 1-Organyl-2-lyso-sn-glycero-3-phosphocholine <=> 1-Radyl-2-acyl-sn-glycero-3-phosphocholine. 1-Radyl-2-acyl-sn-glycero-3-phosphocholine + H2O <=> 1-Organyl-2-lyso-sn-glycero-3-phosphocholine + Carboxylate (R07387, EC 3.1.1.4). Catalysed by TAG lipase / steryl ester hydrolase / phospholipase A2 / LPA acyltransferase: EYZ66_07915.
- 1,2-Diacyl-sn-glycerol <=> Phosphatidate. ATP + 1,2-Diacyl-sn-glycerol <=> ADP + Phosphatidate (R02240, EC 2.7.1.107). Catalysed by diacylglycerol kinase (ATP): EYZ66_00990.
- 5-Dehydro-4-deoxy-D-glucuronate <=> (4S)-4,6-Dihydroxy-2,5-dioxohexanoate (R04383, EC 5.3.1.17). Catalysed by 4-deoxy-L-threo-5-hexosulose-uronate ketol-isomerase: EYZ66_03805.
- CDP-diacylglycerol <=> Phosphatidylglycerophosphate. CDP-diacylglycerol + sn-Glycerol 3-phosphate <=> CMP + Phosphatidylglycerophosphate (R01801, EC 2.7.8.5). Catalysed by CDP-diacylglycerol---glycerol-3-phosphate 3-phosphatidyltransferase: pgsA (EYZ66_06155).
- Phosphatidylglycerophosphate <=> Phosphatidylglycerol. Phosphatidylglycerophosphate + H2O <=> Phosphatidylglycerol + Orthophosphate (R02029, EC 3.1.3.27). Catalysed by phosphatidylglycerophosphatase A: EYZ66_11360.
- Cardiolipin <=> Phosphatidylglycerol. 2 Phosphatidylglycerol <=> Cardiolipin + Glycerol (R07390, EC 2.7.8.-). Catalysed by cardiolipin synthase A/B: cls (EYZ66_10470).
- D-Glucose 6-phosphate <=> D-Glucose. ATP + D-Glucose <=> ADP + D-Glucose 6-phosphate (R00299, EC 2.7.1.2). Catalysed by glucokinase: glk.
- D-Glucose 6-phosphate <=> D-Fructose 6-phosphate (R00771, EC 5.3.1.9). Catalysed by glucose-6-phosphate isomerase: EYZ66_08170.
- D-Ornithine <=> 5-Amino-2-oxopentanoic acid. D-Ornithine + 2-Oxo acid <=> 5-Amino-2-oxopentanoic acid + D-Amino acid (R02459, EC 2.6.1.21). Catalysed by D-alanine transaminase: EYZ66_07940.
- Glutathione <=> Cys-Gly. Glutathione + H2O <=> Cys-Gly + L-Glutamate (R00494, EC 3.4.19.13). Catalysed by gamma-glutamyltranspeptidase / glutathione hydrolase: ggt (EYZ66_01130), ggt (EYZ66_08855).
- Cys-Gly <=> Glycine + L-Cysteine. Cys-Gly + H2O <=> L-Cysteine + Glycine (R00899, EC 3.4.11.1, 3.4.11.2). Catalysed by leucyl aminopeptidase: EYZ66_07830; aminopeptidase N: EYZ66_05375.
- Glutathione <=> (5-L-Glutamyl)-L-amino acid. Glutathione + L-Amino acid <=> Cys-Gly + (5-L-Glutamyl)-L-amino acid (R01262, EC 2.3.2.2). Catalysed by gamma-glutamyltranspeptidase / glutathione hydrolase: ggt.
- Glutathione <=> R-S-Glutathione. RX + Glutathione <=> Halide + R-S-Glutathione (R03522, EC 2.5.1.18). Catalysed by glutathione S-transferase: EYZ66_02490, EYZ66_02705, EYZ66_05325, EYZ66_05835, EYZ66_08240, EYZ66_08435.
- R-S-Glutathione <=> R-S-Cysteinylglycine. R-S-Glutathione + H2O <=> R-S-Cysteinylglycine + L-Glutamate (R03916, EC 2.3.2.2). Catalysed by gamma-glutamyltranspeptidase / glutathione hydrolase: ggt.
- R-S-Cysteinylglycine <=> S-Substituted L-cysteine. R-S-Cysteinylglycine + H2O <=> S-Substituted L-cysteine + Glycine (R04951, EC 3.4.11.1, 3.4.11.2). Catalysed by leucyl aminopeptidase: EYZ66_07830; aminopeptidase N: EYZ66_05375.
- Glutathione disulfide <=> Glutathione. 2 Glutathione + NADP+ <=> Glutathione disulfide + NADPH + H+ (R00115, EC 1.8.1.7). Catalysed by glutathione reductase (NADPH): gorA (EYZ66_01525).
- Glutathione disulfide <=> Glutathione. Hydrogen peroxide + 2 Glutathione <=> Glutathione disulfide + 2 H2O (R00274, EC 1.11.1.9). Catalysed by glutathione peroxidase: EYZ66_02225, EYZ66_12025.
- Glutathione disulfide <=> Glutathione. 2 Glutathione + ROOH <=> Glutathione disulfide + H2O + ROH (R12578, EC 1.11.1.27). Catalysed by glutaredoxin/glutathione-dependent peroxiredoxin: EYZ66_01750.
- L-Fuculose 1-phosphate <=> Glycerone phosphate. L-Fuculose 1-phosphate <=> Glycerone phosphate + (S)-Lactaldehyde (R02262, EC 4.1.2.17). Catalysed by L-fuculose-phosphate aldolase: EYZ66_10030.
- Nitroalkane <=> Nitrite. Ethylnitronate + Oxygen + Reduced FMN <=> Acetaldehyde + Nitrite + FMN + H2O (R00025, EC 1.13.12.16). Catalysed by nitronate monooxygenase: EYZ66_03955, EYZ66_07965.
- (R)-Malate <=> Pyruvate. (R)-Malate + NAD+ <=> Pyruvate + CO2 + NADH + H+ (R00215, EC 1.1.1.83). Catalysed by tartrate dehydrogenase/decarboxylase / D-malate dehydrogenase: EYZ66_03335.
- 4-Hydroxy-2-oxoglutarate <=> Glyoxylate. 4-Hydroxy-2-oxoglutarate <=> Pyruvate + Glyoxylate (R00470, EC 4.1.3.42). Catalysed by 2-dehydro-3-deoxyphosphogluconate aldolase / (4S)-4-hydroxy-2-oxoglutarate aldolase: EYZ66_09075.
- L-Asparagine <=> L-Aspartate. L-Asparagine + H2O <=> L-Aspartate + Ammonia (R00485, EC 3.5.1.1). Catalysed by L-asparaginase: EYZ66_05620; L-asparaginase / beta-aspartyl-peptidase: EYZ66_06485.
- L-Asparagine <=> L-Aspartate. ATP + L-Aspartate + L-Glutamine + H2O <=> AMP + Diphosphate + L-Asparagine + L-Glutamate (R00578, EC 6.3.5.4). Catalysed by asparagine synthase (glutamine-hydrolysing): asnB (EYZ66_11550).
- ITP <=> IMP. ITP + H2O <=> IMP + Diphosphate (R00720, EC 3.6.1.66). Catalysed by XTP/dITP diphosphohydrolase: rdgB; nucleoside triphosphate diphosphatase: EYZ66_07625.
- ITP <=> IDP. ATP + IDP <=> ADP + ITP (R00722, EC 2.7.4.6). Catalysed by nucleoside-diphosphate kinase: EYZ66_08125.
- Ethanol <=> Acetaldehyde. Ethanol + NADP+ <=> Acetaldehyde + NADPH + H+ (R00746, EC 1.1.1.2). Catalysed by alcohol dehydrogenase (NADP+): EYZ66_10160.
- Ethanol <=> Acetaldehyde. Ethanol + NAD+ <=> Acetaldehyde + NADH + H+ (R00754, EC 1.1.1.1). Catalysed by S-(hydroxymethyl)glutathione dehydrogenase / alcohol dehydrogenase: EYZ66_00385, EYZ66_01300.
- ADP-ribose <=> D-Ribose 5-phosphate. ADP-ribose + H2O <=> AMP + D-Ribose 5-phosphate (R01054, EC 3.6.1.13, 3.6.1.-). Catalysed by ADP-ribose diphosphatase: EYZ66_04650.
- Butanal <=> Butanoyl-CoA. Butanal + CoA + NAD+ <=> Butanoyl-CoA + NADH + H+ (R01172, EC 1.2.1.10, 1.2.1.87). Catalysed by acetaldehyde/propanal dehydrogenase: EYZ66_02680, EYZ66_12970.
- 2-Oxosuccinamate <=> Oxaloacetate. 2-Oxosuccinamate + H2O <=> Oxaloacetate + Ammonia (R00348, EC 3.5.1.3). Catalysed by omega-amidase: EYZ66_06295.
- 5-Methylcytosine <=> Thymine. 5-Methylcytosine + H2O <=> Thymine + Ammonia (R01411, EC 3.5.4.1). Catalysed by cytosine/creatinine deaminase: EYZ66_03715.
- 1,4-beta-D-Xylan <=> D-Xylose. D-Xylose + 1,4-beta-D-Xylan <=> 1,4-beta-D-Xylan + H2O (R01433, EC 3.2.1.37). Catalysed by xylan 1,4-beta-xylosidase: EYZ66_09540.
- Cob(I)alamin <=> Cobamide coenzyme. ATP + Cob(I)alamin <=> Triphosphate + Cobamide coenzyme (R01492, EC 2.5.1.17). Catalysed by cob(I)alamin adenosyltransferase: cobO.
- Deoxycytidine <=> dCMP. dCMP + H2O <=> Deoxycytidine + Orthophosphate (R01664, EC 3.1.3.5). Catalysed by 5'-nucleotidase: EYZ66_07060.
- Pyridoxal <=> Pyridoxamine. Pyridoxamine + H2O + Oxygen <=> Pyridoxal + Ammonia + Hydrogen peroxide (R01710, EC 1.4.3.5). Catalysed by pyridoxamine 5'-phosphate oxidase: pdxH.
- Pyridoxal <=> Pyridoxine. Pyridoxine + Oxygen <=> Pyridoxal + Hydrogen peroxide (R01711, EC 1.4.3.5). Catalysed by pyridoxamine 5'-phosphate oxidase: pdxH.
- (R)-S-Lactoylglutathione <=> (R)-Lactate. (R)-S-Lactoylglutathione + H2O <=> Glutathione + (R)-Lactate (R01736, EC 3.1.2.6). Catalysed by hydroxyacylglutathione hydrolase: EYZ66_01030, gloB (EYZ66_06830).
- O-Acetyl-L-homoserine <=> L-Homoserine. Acetyl-CoA + L-Homoserine <=> CoA + O-Acetyl-L-homoserine (R01776, EC 2.3.1.31). Catalysed by homoserine O-acetyltransferase/O-succinyltransferase: EYZ66_13505, EYZ66_13860.
- Imidazole-4-acetaldehyde <=> Imidazole-4-acetate. Imidazole-4-acetaldehyde + NAD+ + H2O <=> Imidazole-4-acetate + NADH + H+ (R04065, EC 1.2.1.3). Catalysed by aldehyde dehydrogenase (NAD+): EYZ66_03280, EYZ66_07530.
- Arachidonate <=> Phosphatidylcholine. Phosphatidylcholine + H2O <=> 1-Acyl-sn-glycero-3-phosphocholine + Arachidonate (R01317, EC 3.1.1.4). Catalysed by TAG lipase / steryl ester hydrolase / phospholipase A2 / LPA acyltransferase: EYZ66_07915.
- Nicotinamide-beta-riboside <=> Nicotinamide D-ribonucleotide. Nicotinamide D-ribonucleotide + H2O <=> Nicotinamide-beta-riboside + Orthophosphate (R02323, EC 3.1.3.5). Catalysed by 5'-nucleotidase: EYZ66_07060.
- Nicotinamide D-ribonucleotide <=> NAD+. NAD+ + H2O <=> AMP + Nicotinamide D-ribonucleotide (R00103, EC 3.6.1.22, 3.6.1.9). Catalysed by NAD+ diphosphatase: EYZ66_06855; nucleoside triphosphate diphosphatase: EYZ66_07625.
- Nicotinamide D-ribonucleotide <=> NAD+. ATP + Nicotinamide D-ribonucleotide <=> Diphosphate + NAD+ (R00137, EC 2.7.7.18). Catalysed by nicotinate-nucleotide adenylyltransferase: nadD.
- 2,4-Diketo-3-deoxy-L-fuconate <=> (S)-Lactate. 2,4-Diketo-3-deoxy-L-fuconate + H2O <=> (S)-Lactate + Pyruvate (R10691, EC 3.7.1.26). Catalysed by 2,4-didehydro-3-deoxy-L-rhamnonate hydrolase: EYZ66_08215.
- Deoxyuridine <=> dUMP. ATP + Deoxyuridine <=> ADP + dUMP (R02099, EC 2.7.1.21). Catalysed by thymidine kinase: EYZ66_02445, EYZ66_08440.
- Deoxyuridine <=> dUMP. dUMP + H2O <=> Deoxyuridine + Orthophosphate (R02102, EC 3.1.3.5). Catalysed by 5'-nucleotidase: EYZ66_07060.
- (R)-S-Lactoylglutathione <=> Methylglyoxal. (R)-S-Lactoylglutathione <=> Glutathione + Methylglyoxal (R02530, EC 4.4.1.5). Catalysed by lactoylglutathione lyase: EYZ66_00330.
- beta-D-Fructose 6-phosphate <=> alpha-D-Glucose 6-phosphate. alpha-D-Glucose 6-phosphate <=> beta-D-Fructose 6-phosphate (R02740, EC 5.3.1.9). Catalysed by glucose-6-phosphate isomerase: EYZ66_08170.
- 3-Oxoacyl-[acyl-carrier protein] <=> (3R)-3-Hydroxyacyl-[acyl-carrier protein]. (3R)-3-Hydroxyacyl-[acyl-carrier protein] + NADP+ <=> 3-Oxoacyl-[acyl-carrier protein] + NADPH + H+ (R02767, EC 1.1.1.100). Catalysed by 3-oxoacyl-[acyl-carrier protein] reductase: EYZ66_03110, EYZ66_03425, EYZ66_04605, EYZ66_04995, fabG, EYZ66_06880, EYZ66_07135, EYZ66_11495, EYZ66_12895, EYZ66_13790.
- (3R)-3-Hydroxyacyl-[acyl-carrier protein] <=> trans-2,3-Dehydroacyl-[acyl-carrier protein]. (3R)-3-Hydroxyacyl-[acyl-carrier protein] <=> trans-2,3-Dehydroacyl-[acyl-carrier protein] + H2O (R10208, EC 4.2.1.59). Catalysed by 3-hydroxyacyl-[acyl-carrier protein] dehydratase / trans-2-decenoyl-[acyl-carrier protein] isomerase: fabA; 3-hydroxyacyl-[acyl-carrier-protein] dehydratase: fabZ.
- UDP-N-acetylmuramoyl-L-alanine <=> UDP-N-acetylmuramoyl-L-alanyl-D-glutamate. ATP + UDP-N-acetylmuramoyl-L-alanine + D-Glutamate <=> ADP + Orthophosphate + UDP-N-acetylmuramoyl-L-alanyl-D-glutamate (R02783, EC 6.3.2.9). Catalysed by UDP-N-acetylmuramoylalanine--D-glutamate ligase: murD (EYZ66_10715).
- UDP-N-acetylmuramoyl-L-alanyl-gamma-D-glutamyl-L-lysine <=> UDPMurNAc(oyl-L-Ala-D-gamma-Glu-L-Lys-D-Ala-D-Ala). ATP + UDP-N-acetylmuramoyl-L-alanyl-gamma-D-glutamyl-L-lysine + D-Alanyl-D-alanine <=> ADP + Orthophosphate + UDPMurNAc(oyl-L-Ala-D-gamma-Glu-L-Lys-D-Ala-D-Ala) (R04573, EC 6.3.2.10). Catalysed by UDP-N-acetylmuramoyl-tripeptide--D-alanyl-D-alanine ligase: murF.
- UDPMurNAc(oyl-L-Ala-D-gamma-Glu-L-Lys-D-Ala-D-Ala) <=> MurAc(oyl-L-Ala-D-gamma-Glu-L-Lys-D-Ala-D-Ala)-diphospho-undecaprenol. UDPMurNAc(oyl-L-Ala-D-gamma-Glu-L-Lys-D-Ala-D-Ala) + di-trans,poly-cis-Undecaprenyl phosphate <=> UMP + MurAc(oyl-L-Ala-D-gamma-Glu-L-Lys-D-Ala-D-Ala)-diphospho-undecaprenol (R05629, EC 2.7.8.13). Catalysed by phospho-N-acetylmuramoyl-pentapeptide-transferase: EYZ66_10720.
- MurAc(oyl-L-Ala-D-gamma-Glu-L-Lys-D-Ala-D-Ala)-diphospho-undecaprenol <=> Undecaprenyl-diphospho-N-acetylmuramoyl-(N-acetylglucosamine)-L-alanyl-gamma-D-glutamyl-L-lysyl-D-alanyl-D-alanine. MurAc(oyl-L-Ala-D-gamma-Glu-L-Lys-D-Ala-D-Ala)-diphospho-undecaprenol + UDP-N-acetyl-alpha-D-glucosamine <=> Undecaprenyl-diphospho-N-acetylmuramoyl-(N-acetylglucosamine)-L-alanyl-gamma-D-glutamyl-L-lysyl-D-alanyl-D-alanine + UDP (R05662, EC 2.4.1.227). Catalysed by UDP-N-acetylglucosamine--N-acetylmuramyl-(pentapeptide) pyrophosphoryl-undecaprenol N-acetylglucosamine transferase: murG.
- XTP <=> Xanthosine 5'-phosphate. XTP + H2O <=> Xanthosine 5'-phosphate + Diphosphate (R02720, EC 3.6.1.66). Catalysed by XTP/dITP diphosphohydrolase: rdgB.
- Pantetheine <=> Pantetheine 4'-phosphate. ATP + Pantetheine <=> ADP + Pantetheine 4'-phosphate (R02971, EC 2.7.1.33). Catalysed by type III pantothenate kinase: EYZ66_11670.
- Vinylacetyl-CoA <=> Crotonoyl-CoA (R03031, EC 5.3.3.3). Catalysed by 4-hydroxybutyryl-CoA dehydratase / vinylacetyl-CoA-Delta-isomerase: EYZ66_08275.
- UDP-N-acetylmuramoyl-L-alanine <=> UDP-N-acetylmuramate. ATP + UDP-N-acetylmuramate + L-Alanine <=> ADP + Orthophosphate + UDP-N-acetylmuramoyl-L-alanine (R03193, EC 6.3.2.8). Catalysed by UDP-N-acetylmuramate--alanine ligase: EYZ66_10700.
- 4-Trimethylammoniobutanal <=> 4-Trimethylammoniobutanoate. 4-Trimethylammoniobutanal + NAD+ + H2O <=> 4-Trimethylammoniobutanoate + NADH + H+ (R03283, EC 1.2.1.3). Catalysed by aldehyde dehydrogenase (NAD+): EYZ66_03280, EYZ66_07530.
- Carbamate <=> Carbamoyl phosphate. ATP + Carbamate <=> ADP + Carbamoyl phosphate (R01395, EC 6.3.5.5). Catalysed by carbamoyl-phosphate synthase large subunit: carB; carbamoyl-phosphate synthase small subunit: carA.
- L-Selenocysteine <=> L-Alanine + Hydrogen selenide. L-Selenocysteine + Reduced acceptor <=> Hydrogen selenide + L-Alanine + Acceptor (R03599, EC 4.4.1.16). Catalysed by cysteine desulfurase / selenocysteine lyase: sufS (EYZ66_09235).
- Hydrogen selenide <=> Selenophosphoric acid. ATP + Hydrogen selenide + H2O <=> AMP + Selenophosphoric acid + Orthophosphate (R03595, EC 2.7.9.3). Catalysed by selenide, water dikinase: selD (EYZ66_04895).
- Linoleate <=> Phosphatidylcholine. Phosphatidylcholine + H2O <=> 1-Acyl-sn-glycero-3-phosphocholine + Linoleate (R07064, EC 3.1.1.4). Catalysed by TAG lipase / steryl ester hydrolase / phospholipase A2 / LPA acyltransferase: EYZ66_07915.
- Glutaminyl-tRNA <=> L-Glutamine. ATP + L-Glutamine + tRNA(Gln) <=> AMP + Diphosphate + Glutaminyl-tRNA (R03652, EC 6.1.1.18). Catalysed by glutaminyl-tRNA synthetase: EYZ66_05765.
- Phylloquinone <=> Phylloquinol. Phylloquinone + NADH + H+ <=> Phylloquinol + NAD+ (R03816, EC 1.6.5.2). Catalysed by NAD(P)H dehydrogenase (quinone): wrbA.
- Glutaminyl-tRNA <=> L-Glutamyl-tRNA(Gln). Glutaminyl-tRNA + L-Glutamate + Orthophosphate + ADP <=> L-Glutamyl-tRNA(Gln) + L-Glutamine + ATP + H2O (R03905, EC 6.3.5.7). Catalysed by aspartyl-tRNA(Asn)/glutamyl-tRNA(Gln) amidotransferase subunit A: gatA (EYZ66_10955); aspartyl-tRNA(Asn)/glutamyl-tRNA(Gln) amidotransferase subunit B: gatB (EYZ66_10960); aspartyl-tRNA(Asn)/glutamyl-tRNA(Gln) amidotransferase subunit C: gatC (EYZ66_10950).
- 2-Hydroxyglutarate <=> 2-Hydroxyglutaryl-CoA. Acetyl-CoA + 2-Hydroxyglutarate <=> Acetate + 2-Hydroxyglutaryl-CoA (R04000, EC 2.8.3.12). Catalysed by glutaconate CoA-transferase, subunit B: EYZ66_12935.
- 3-Hydroxyisovaleryl-CoA <=> 3-Methylcrotonyl-CoA. 3-Hydroxyisovaleryl-CoA <=> 3-Methylcrotonyl-CoA + H2O (R04137, EC 4.2.1.17). Catalysed by 3-hydroxyacyl-CoA dehydrogenase / enoyl-CoA hydratase / 3-hydroxybutyryl-CoA epimerase: EYZ66_09920.
- (2S,3S)-3-Hydroxy-2-methylbutanoyl-CoA <=> 2-Methylacetoacetyl-CoA. (2S,3S)-3-Hydroxy-2-methylbutanoyl-CoA + NAD+ <=> 2-Methylacetoacetyl-CoA + NADH + H+ (R04203, EC 1.1.1.35). Catalysed by 3-hydroxyacyl-CoA dehydrogenase / enoyl-CoA hydratase / 3-hydroxybutyryl-CoA epimerase: EYZ66_09920.
- (2S,3S)-3-Hydroxy-2-methylbutanoyl-CoA <=> 2-Methylbut-2-enoyl-CoA. (2S,3S)-3-Hydroxy-2-methylbutanoyl-CoA <=> 2-Methylbut-2-enoyl-CoA + H2O (R04204, EC 4.2.1.17). Catalysed by 3-hydroxyacyl-CoA dehydrogenase / enoyl-CoA hydratase / 3-hydroxybutyryl-CoA epimerase: EYZ66_09920.
- 2-Methylbut-2-enoyl-CoA <=> (S)-2-Methylbutanoyl-CoA. (S)-2-Methylbutanoyl-CoA + Acceptor <=> 2-Methylbut-2-enoyl-CoA + Reduced acceptor (R03172, EC 1.3.8.7). Catalysed by acyl-CoA dehydrogenase: EYZ66_01475, EYZ66_01615, EYZ66_02815, EYZ66_03525.
- 3-(3-Hydroxyphenyl)propanoic acid <=> 3-(2,3-Dihydroxyphenyl)propanoate. 3-(3-Hydroxyphenyl)propanoic acid + Oxygen + NADH + H+ <=> 3-(2,3-Dihydroxyphenyl)propanoate + H2O + NAD+ (R06786, EC 1.14.13.127). Catalysed by 3-(3-hydroxy-phenyl)propionate hydroxylase: EYZ66_08200.
- 5-Hydroxyindoleacetaldehyde <=> 5-Hydroxyindoleacetate. 5-Hydroxyindoleacetaldehyde + NAD+ + H2O <=> 5-Hydroxyindoleacetate + H+ + NADH (R04903, EC 1.2.1.3). Catalysed by aldehyde dehydrogenase (NAD+): EYZ66_03280, EYZ66_07530.
- Selenohomocysteine <=> L-Selenomethionine. Selenohomocysteine + 5-Methyltetrahydropteroyltri-L-glutamate <=> L-Selenomethionine + Tetrahydropteroyltri-L-glutamate (R09365, EC 2.1.1.13). Catalysed by 5-methyltetrahydrofolate--homocysteine methyltransferase: metH.
- L-Selenomethionine <=> Selenomethionyl-tRNA(Met). ATP + L-Selenomethionine + tRNA(Met) <=> AMP + Diphosphate + Selenomethionyl-tRNA(Met) (R04773, EC 6.1.1.10). Catalysed by methionyl-tRNA synthetase: EYZ66_04950.
- trans-3-Chloroacrylic acid <=> trans-3-Chloroallyl aldehyde. trans-3-Chloroallyl aldehyde + H2O <=> trans-3-Chloroacrylic acid + 2 H+ (R05237, EC 1.2.1.3). Catalysed by aldehyde dehydrogenase (NAD+): EYZ66_03280, EYZ66_07530.
- trans-3-Chloroallyl aldehyde <=> trans-3-Chloro-2-propene-1-ol. trans-3-Chloro-2-propene-1-ol + NAD+ <=> trans-3-Chloroallyl aldehyde + NADH + H+ (R05233, EC 1.1.1.1). Catalysed by S-(hydroxymethyl)glutathione dehydrogenase / alcohol dehydrogenase: EYZ66_00385, EYZ66_01300.
- cis-3-Chloroacrylic acid <=> cis-3-Chloroallyl aldehyde. cis-3-Chloroallyl aldehyde + H2O <=> cis-3-Chloroacrylic acid + 2 H+ (R05238, EC 1.2.1.3). Catalysed by aldehyde dehydrogenase (NAD+): EYZ66_03280, EYZ66_07530.
- cis-3-Chloroallyl aldehyde <=> cis-3-Chloro-2-propene-1-ol. cis-3-Chloro-2-propene-1-ol + NAD+ <=> cis-3-Chloroallyl aldehyde + NADH + H+ (R05234, EC 1.1.1.1). Catalysed by S-(hydroxymethyl)glutathione dehydrogenase / alcohol dehydrogenase: EYZ66_00385, EYZ66_01300.
- Chloroacetic acid <=> Chloroacetaldehyde. Chloroacetaldehyde + NAD+ + H2O <=> Chloroacetic acid + NADH + H+ (R05286, EC 1.2.1.3). Catalysed by aldehyde dehydrogenase (NAD+): EYZ66_03280, EYZ66_07530.
- Chloroacetic acid <=> Glycolate. Chloroacetic acid + H2O <=> Glycolate + Hydrochloric acid (R05287, EC 3.8.1.2). Catalysed by 2-haloacid dehalogenase: EYZ66_03325.
- 4-Chlorocatechol <=> 5-Chloro-2-hydroxymuconic semialdehyde. 4-Chlorocatechol + Oxygen <=> 5-Chloro-2-hydroxymuconic semialdehyde (R05406, EC 1.13.11.2). Catalysed by catechol 2,3-dioxygenase: EYZ66_02615.
- (R,R)-Tartaric acid <=> 2-Hydroxy-3-oxosuccinate. (R,R)-Tartaric acid + NAD+ <=> 2-Hydroxy-3-oxosuccinate + NADH + H+ (R06180, EC 1.1.1.93). Catalysed by tartrate dehydrogenase/decarboxylase / D-malate dehydrogenase: EYZ66_03335.
- 1-(1-Alkenyl)-sn-glycero-3-phosphoethanolamine <=> O-1-Alk-1-enyl-2-acyl-sn-glycero-3-phosphoethanolamine. O-1-Alk-1-enyl-2-acyl-sn-glycero-3-phosphoethanolamine + H2O <=> 1-(1-Alkenyl)-sn-glycero-3-phosphoethanolamine + Carboxylate (R07379, EC 3.1.1.4). Catalysed by TAG lipase / steryl ester hydrolase / phospholipase A2 / LPA acyltransferase: EYZ66_07915.
- Linamarin <=> Acetone cyanohydrin. Linamarin + H2O <=> Acetone cyanohydrin + beta-D-Glucose (R10040, EC 3.2.1.21). Catalysed by beta-glucosidase: EYZ66_02915, EYZ66_04770, EYZ66_13910.
- (S)-2-Aminobutanoate <=> 2-Oxobutanoate. (S)-2-Aminobutanoate + 2-Oxoglutarate <=> 2-Oxobutanoate + L-Glutamate (R10991, EC 2.6.1.42). Catalysed by branched-chain amino acid aminotransferase: EYZ66_00250, EYZ66_10245.
- (S)-2-Aminobutanoate <=> gamma-L-Glutamyl-L-2-aminobutyrate. ATP + L-Glutamate + (S)-2-Aminobutanoate <=> ADP + Orthophosphate + gamma-L-Glutamyl-L-2-aminobutyrate (R10993, EC 6.3.2.2). Catalysed by glutamate---cysteine ligase: EYZ66_01705.
- gamma-L-Glutamyl-L-2-aminobutyrate <=> Ophthalmate. ATP + gamma-L-Glutamyl-L-2-aminobutyrate + Glycine <=> ADP + Orthophosphate + Ophthalmate (R10994, EC 6.3.2.3). Catalysed by glutathione synthase: EYZ66_13465.
- H. pylori KDO2-lipid IVA <=> Stearoyl-KDO2-lipid IVA. Octadecanoyl-[acyl-carrier protein] + H. pylori KDO2-lipid IVA <=> Stearoyl-KDO2-lipid IVA + Acyl-carrier protein (R12193, EC 2.3.1.-). Catalysed by Kdo2-lipid IVA lauroyltransferase/acyltransferase: EYZ66_00035, EYZ66_05045.
- Daidzin <=> Daidzein. Daidzin + H2O <=> Daidzein + beta-D-Glucose (R13051, EC 3.2.1.21). Catalysed by beta-glucosidase: EYZ66_02915, EYZ66_04770, EYZ66_13910.
- Acyl-[acyl-carrier protein] + Malonyl-[acyl-carrier protein] <=> 3-Oxoacyl-[acyl-carrier protein] + CO2 + Acyl-carrier protein (R02768, EC 2.3.1.179, 2.3.1.41). Catalysed by 3-oxoacyl-[acyl-carrier-protein] synthase I: EYZ66_02050; 3-oxoacyl-[acyl-carrier-protein] synthase II: fabF.

Other genes on the map:
- ccoN (EYZ66_07730): cytochrome-c oxidase, cbb3-type subunit I [K00404; EC 7.1.1.9]
- ccoO (EYZ66_07735): cytochrome-c oxidase, cbb3-type subunit II [K00405]
- ccoP (EYZ66_07745): cytochrome-c oxidase, cbb3-type subunit III [K00406]
- EYZ66_07740: CcoQ/FixQ family Cbb3-type cytochrome c oxidase assembly chaperone [K00407]
- petA (EYZ66_10800): ubiquinol-cytochrome c reductase iron-sulfur subunit [K00411; EC 7.1.1.8]
- EYZ66_10795: ubiquinol-cytochrome c reductase [K00412]
- EYZ66_02230: acyl-CoA desaturase [K00507; EC 1.14.19.1]
- EYZ66_12985: Nuclear transport factor 2 [K01822; EC 5.3.3.1]
- atpB (EYZ66_14145): F0F1 ATP synthase subunit A [K02108]
- EYZ66_14135: F0F1 ATP synthase subunit B [K02109]
- atpE (EYZ66_14140): F0F1 ATP synthase subunit C [K02110]
- EYZ66_14125: F0F1 ATP synthase subunit alpha [K02111; EC 7.1.2.2, 7.2.2.1]
- atpD (EYZ66_14115): F0F1 ATP synthase subunit beta [K02112; EC 7.1.2.2, 7.2.2.1]
- EYZ66_14130: F0F1 ATP synthase subunit delta [K02113]
- EYZ66_14110: F0F1 ATP synthase subunit epsilon [K02114]
- atpG (EYZ66_14120): F0F1 ATP synthase subunit gamma [K02115]
- EYZ66_00120: cytochrome c oxidase assembly protein [K02258]
- ctaD (EYZ66_00115): cytochrome c oxidase subunit I [K02274; EC 7.1.1.9]
- coxB (EYZ66_00110): cytochrome c oxidase subunit II [K02275; EC 7.1.1.9]
- EYZ66_00125: cytochrome c oxidase subunit 3 [K02276; EC 7.1.1.9]
- EYZ66_02620: 2Fe-2S iron-sulfur cluster binding domain-containing protein [K02639]
- EYZ66_10735: penicillin-binding protein 2 [K03587; EC 3.4.16.4]
- mrcB (EYZ66_00720): penicillin-binding protein 1B [K05365; EC 2.4.99.28, 3.4.16.4]
- EYZ66_13240: penicillin-binding protein 1A [K05366; EC 2.4.99.28, 3.4.16.4]
- mrdA (EYZ66_02175): penicillin-binding protein 2 [K05515; EC 3.4.16.4]
- EYZ66_02195: D-alanyl-D-alanine carboxypeptidase [K07258; EC 3.4.16.4]

Modules complete in this genome:
- Valine/isoleucine biosynthesis, pyruvate => valine / 2-oxobutanoate => isoleucine (M00019)
- Serine biosynthesis, glycerate-3P => serine (M00020)
- Tryptophan biosynthesis, chorismate => tryptophan (M00023)
- Riboflavin biosynthesis, plants and bacteria, GTP => riboflavin/FMN/FAD (M00125)
- Tetrahydrofolate biosynthesis, GTP => THF (M00126)
- C10-C20 isoprenoid biosynthesis, bacteria (M00364)
- Histidine biosynthesis, PRPP => histidine (M00026)
- Ornithine biosynthesis, glutamate => ornithine (M00028)
- De novo purine biosynthesis, PRPP + glutamine => IMP (M00048)
- Adenine ribonucleotide biosynthesis, IMP => ADP,ATP (M00049)
- Guanine ribonucleotide biosynthesis, IMP => GDP,GTP (M00050)
- Pyrimidine ribonucleotide biosynthesis, UMP => UDP/UTP,CDP/CTP (M00052)
- Cytochrome c oxidase, cbb3-type (M00156)
- Deoxyribonucleotide biosynthesis, ADP/GDP/CDP/UDP => dATP/dGTP/dCTP/dUTP (M00053)
- beta-Oxidation, acyl-CoA synthesis (M00086)
- Glucuronate degradation, glucuronate => pyruvate + glyceraldehyde-3P (M00061)
- CMP-KDO biosynthesis, ribulose-5P => CMP-KDO (M00063)
- Succinate dehydrogenase, prokaryotes (M00149)
- Citrate cycle, first carbon oxidation, oxaloacetate => 2-oxoglutarate (M00010)
- Citrate cycle, second carbon oxidation, 2-oxoglutarate => oxaloacetate (M00011)
- Glyoxylate cycle (M00012)
- Glycolysis, core module involving three-carbon compounds (M00002)
- Gluconeogenesis, oxaloacetate => fructose-6P (M00003)
- PRPP biosynthesis, ribose-5P => PRPP (M00005)
- Glycolysis (Embden-Meyerhof pathway), glucose => pyruvate (M00001)
- NAD biosynthesis, aspartate => quinolinate => NAD (M00115)
- Ubiquinone biosynthesis, prokaryotes, chorismate (+ polyprenyl-PP) => ubiquinol (M00117)
- Glutathione biosynthesis, glutamate => glutathione (M00118)
- Pantothenate biosynthesis, valine/L-aspartate => pantothenate (M00119)
- Pentose phosphate pathway, non-oxidative phase, fructose-6P => ribose-5P (M00007)
- Entner-Doudoroff pathway, glucose-6P => glyceraldehyde-3P + pyruvate (M00008)
- Citrate cycle (TCA cycle, Krebs cycle) (M00009)
- Proline biosynthesis, glutamate => proline (M00015)
- Lysine biosynthesis, succinyl-DAP pathway, aspartate => lysine (M00016)
- Threonine biosynthesis, aspartate => homoserine => threonine (M00018)
- Coenzyme A biosynthesis, pantothenate => CoA (M00120)
- Heme biosynthesis, plants and bacteria, glutamate => heme (M00121)
- Pyridoxal phosphate biosynthesis, erythrose-4P => pyridoxal-P (M00124)
- C5 isoprenoid biosynthesis, non-mevalonate pathway (M00096)
- Lycopene biosynthesis, geranylgeranyl-PP => lycopene (M00097)
- Acylglycerol degradation (M00098)
- Cytochrome c oxidase, prokaryotes (M00155)
- Benzene degradation, benzene => catechol (M00548)
- UDP-Glc biosynthesis, Glc => UDP-Glc (M00549)
- Glycine cleavage system (M00621)
- Sulfur oxidation, SOX system, thiosulfate => sulfate (M00595)
- Isoleucine biosynthesis, threonine => 2-oxobutanoate => isoleucine (M00570)
- Catechol meta-cleavage, catechol => acetyl-CoA / 4-methylcatechol => propanoyl-CoA (M00569)
- F-type ATPase, prokaryotes and chloroplasts (M00157)
- Leucine biosynthesis, 2-oxoisovalerate => 2-oxoisocaproate (M00432)
- Fatty acid biosynthesis, initiation (M00082)
- Fatty acid biosynthesis, elongation (M00083)
- CAM (Crassulacean acid metabolism), dark (M00168)
- Pyruvate oxidation, pyruvate => acetyl-CoA (M00307)
- beta-Oxidation (M00087)
- Phosphatidylethanolamine (PE) biosynthesis, PA => PS => PE (M00093)
- Arginine biosynthesis, ornithine => arginine (M00844)
- Siroheme biosynthesis, glutamyl-tRNA => siroheme (M00846)
- dTDP-L-Rha biosynthesis, Glc-1P => dTDP-L-Rha (M00793)
- Glycogen biosynthesis, glucose-1P => glycogen/starch (M00854)
- Lipoic acid biosynthesis, plants and bacteria, octanoyl-ACP => dihydrolipoyl-E2/H (M00881)
- Molybdenum cofactor biosynthesis, GTP => molybdenum cofactor (M00880)
- Proline degradation, proline => glutamate (M00970)
- UDP-GlcNAc biosynthesis, prokaryotes, Fru-6P => UDP-GlcNAc (M00909)
- UDP-MurNAc biosynthesis, Fru-6P => UDP-MurNAc (M00995)
- PreQ1 biosynthesis, GTP => 7-Aminomethyl-7-deazaguanine (M00988)
- UDP-MurNAc biosynthesis, anhMurNAc => UDP-MurNAc (M00996)
- GDP-Man biosynthesis, Fru-6P => GDP-Man (M01000)

Related pathways:
- Glycolysis / Gluconeogenesis; Citrate cycle (TCA cycle); Pentose phosphate pathway; Pentose and glucuronate interconversions; Fructose and mannose metabolism; Galactose metabolism; Ascorbate and aldarate metabolism; Fatty acid biosynthesis; Fatty acid degradation; Mycolic acid biosynthesis; Secondary bile acid biosynthesis; Ubiquinone and other terpenoid-quinone biosynthesis; Oxidative phosphorylation; Arginine biosynthesis; Purine metabolism; Pyrimidine metabolism; Alanine, aspartate and glutamate metabolism; Glycine, serine and threonine metabolism; Monobactam biosynthesis; Cysteine and methionine metabolism; Valine, leucine and isoleucine degradation; Valine, leucine and isoleucine biosynthesis; Lysine biosynthesis; Lysine degradation; Arginine and proline metabolism; Carbapenem biosynthesis; Histidine metabolism; Tyrosine metabolism; Phenylalanine metabolism; Chlorocyclohexane and chlorobenzene degradation; Benzoate degradation; Tryptophan metabolism; Phenylalanine, tyrosine and tryptophan biosynthesis; Novobiocin biosynthesis; beta-Alanine metabolism; Taurine and hypotaurine metabolism; Selenocompound metabolism; Cyanoamino acid metabolism; D-Amino acid metabolism; Glutathione metabolism; Starch and sucrose metabolism; Amino sugar and nucleotide sugar metabolism; Streptomycin biosynthesis; Polyketide sugar unit biosynthesis; Acarbose and validamycin biosynthesis; Lipopolysaccharide biosynthesis; O-Antigen nucleotide sugar biosynthesis; Exopolysaccharide biosynthesis; Peptidoglycan biosynthesis; Teichoic acid biosynthesis; Glycerolipid metabolism; Inositol phosphate metabolism; Glycerophospholipid metabolism; Ether lipid metabolism; Pyruvate metabolism; Dioxin degradation; Xylene degradation; Toluene degradation; Chloroalkane and chloroalkene degradation; Naphthalene degradation; Aminobenzoate degradation; Glyoxylate and dicarboxylate metabolism; Nitrotoluene degradation; Propanoate metabolism; Styrene degradation; Butanoate metabolism; C5-Branched dibasic acid metabolism; One carbon pool by folate; Methane metabolism; Carbon fixation by Calvin cycle; Other carbon fixation pathways; Thiamine metabolism; Riboflavin metabolism; Vitamin B6 metabolism; Nicotinate and nicotinamide metabolism; Pantothenate and CoA biosynthesis; Biotin metabolism; Lipoic acid metabolism; Folate biosynthesis; Porphyrin metabolism; Terpenoid backbone biosynthesis; Carotenoid biosynthesis; Pinene, camphor and geraniol degradation; Nitrogen metabolism; Sulfur metabolism; Caprolactam degradation; Degradation of flavonoids; Steroid degradation; Biosynthesis of various plant secondary metabolites; Biosynthesis of unsaturated fatty acids; Biosynthesis of enediyne antibiotics
